Valine, leucine and isoleucine biosynthesis in an organism or community that the file does not name
Subsystem of HOT1A3_Majority_nogap_model_SEED_model (wosnat/HOT1A3-model), a genome-scale metabolic model of an organism or community that the file does not name. It holds 13 reactions and 11 genes.
The model file names no subsystems; reactions are grouped by the subsystem or pathway that their identifiers have in BiGG, VMH, KEGG or MetaCyc, so a group may be only a fragment of its pathway.

1. 2 3 Dihydroxy 3 methylpentanoate NADP plus oxidoreductase isomerizing, EC 1.1.1.86
   NADP + 2,3-Dihydroxy-3-methylvalerate <=> NADPH + H+ + (R)-3-Hydroxy-3-methyl-2-oxopentanoate  (cytosol_0)
   Genes: ACZ81_RS19620

2. (S)-2-Aceto-2-hydroxybutanoate:NADP+ oxidoreductase (isomerizing), EC 1.1.1.86, 5.4.99.3
   2-Aceto-2-hydroxybutanoate <=> (R)-3-Hydroxy-3-methyl-2-oxopentanoate  (cytosol_0)
   Genes: ACZ81_RS19620

3. L-Valine:pyruvate aminotransferase, EC 2.6.1.66
   Pyruvate + L-Valine <=> L-Alanine + 3-Methyl-2-oxobutanoate  (cytosol_0)
   Genes: ACZ81_RS11410

4. acetyl CoA 3 methyl 2 oxobutanoate C acetyltransferase thioester hydrolysing carboxymethyl forming, EC 2.3.3.13, 4.1.3.12
   H2O + Acetyl-CoA + 3-Methyl-2-oxobutanoate => CoA + H+ + 2-Isopropylmalate  (cytosol_0)
   Genes: ACZ81_RS04565

5. 2-Isopropylmalate hydro-lyase, EC 4.2.1.33
   2-Isopropylmalate <=> H2O + 2-Isopropylmaleate  (cytosol_0)
   Genes: ACZ81_RS04550 or ACZ81_RS04555

6. 3-Isopropylmalate hydro-lyase, EC 4.2.1.33
   3-Isopropylmalate <=> H2O + 2-Isopropylmaleate  (cytosol_0)
   Genes: ACZ81_RS04555 or ACZ81_RS04550

7. 3-Isopropylmalate:NAD+ oxidoreductase, EC 1.1.1.85
   NAD + 3-Isopropylmalate <=> NADH + H+ + 2-isopropyl-3-oxosuccinate  (cytosol_0)
   Genes: ACZ81_RS04560

8. 2-Oxo-4-methyl-3-carboxypentanoate decarboxylation
   H+ + 2-isopropyl-3-oxosuccinate => CO2 + 4MOP  (cytosol_0)
   Genes: unknown gene

9. L-Isoleucine:NAD+ oxidoreductase(deaminating), EC 1.4.1.9
   H2O + NAD + L-Isoleucine <=> NADH + NH3 + H+ + 3MOP  (cytosol_0)
   Genes: ACZ81_RS05505

10. 2 3 Dihydroxy 3 methylpentanoate hydro lyase, EC 4.2.1.9
   2,3-Dihydroxy-3-methylvalerate => H2O + 3MOP  (cytosol_0)
   Genes: ACZ81_RS19600

11. 2 3 Dihydroxy 3 methylbutanoate NADP plus oxidoreductase isomerizing, EC 1.1.1.86
   NADP + 2,3-Dihydroxy-isovalerate <=> NADPH + H+ + 2-Oxo-3-hydroxyisovalerate  (cytosol_0)
   Genes: ACZ81_RS19620

12. pyruvate 2 oxobutanoate acetaldehydetransferase decarboxylating, EC 2.2.1.6
   Pyruvate + H+ + 2-Oxobutyrate => CO2 + 2-Aceto-2-hydroxybutanoate  (cytosol_0)
   Genes: ACZ81_RS02225 or ACZ81_RS02230 or ACZ81_RS18265

13. pyruvate pyruvate acetaldehydetransferase decarboxylating, EC 2.2.1.6, 4.1.3.18
   2 Pyruvate + H+ => CO2 + (2S)-2-hydroxy-2-methyl-3-oxobutanoate  (cytosol_0)
   Genes: ACZ81_RS18265 or ACZ81_RS02230 or ACZ81_RS02225

Genes: ACZ81_RS04565, ACZ81_RS19620, ACZ81_RS11410, ACZ81_RS04555, ACZ81_RS04550, ACZ81_RS04560, ACZ81_RS05505, ACZ81_RS19600, ACZ81_RS02225, ACZ81_RS02230, ACZ81_RS18265